Sphingolipid metabolism in Homo sapiens
Subsystem of blankName (saracardoso/Metabolic_Models), a genome-scale metabolic model of Homo sapiens. It holds 120 reactions and 134 genes.

1. MAR00738, EC 2.3.1.50
   H+ + palmitoyl-CoA + serine => 3-dehydrosphinganine + CO2 + CoA  (cytosol)
   Genes: SPTLC1 and SPTLC2 and SPTLC3
   Evidence: PMID 17023427, 9363775, 17331073, 11242114, 10722674, 12704216, 1317856
   KEGG R01281; MetaNetX MNXR104347

2. MAR00741, EC 1.1.1.102
   3-dehydrosphinganine + H+ + NADPH => NADP+ + sphinganine  (cytosol)
   Genes: KDSR
   Evidence: PMID 15328338, 1317856
   Rhea 22642, 22640; KEGG R02978; MetaNetX MNXR94866

3. MAR00744, EC 2.7.1.91
   ATP + sphinganine => ADP + H+ + sphinganine-1-phosphate  (cytosol)
   Genes: SPHK2 or DBP or SPHK1
   Evidence: PMID 10947957, 10751414, 10802064, 11410609, 2061324
   KEGG R02976; MetaNetX MNXR104439 Closed in the default model.

4. MAR00746, EC 3.1.3.4
   H2O + sphinganine-1-phosphate => Pi + sphinganine  (cytosol)
   Genes: PLPP1 or LPIN2 or LPIN3 or LPIN1 or PLPP2 or PLPP3
   Evidence: PMID 12411432, 12815058, 7575445
   KEGG R06520; MetaNetX MNXR104280 Closed in the default model.

5. MAR00750, EC 2.3.1.24
   sphinganine + acyl-CoA pool => CoA + dihydroceramide pool + H+  (cytosol)
   Genes: CERS4 or CERS5 or CERS2 or CERS3 or CERS6 or CERS1
   Evidence: PMID 16793762, 16100120, 18165233, 1317856, 9655376 Closed in the default model.

6. MAR00753, EC 3.5.1.23
   dihydroceramide pool + H2O <=> sphinganine + fatty acid pool  (cytosol)
   Genes: ACER3 or ASAH1 or ACER1 or ACER2 or ASAH2
   Evidence: PMID 12133002, 4475632, 5810070
   KEGG R06518

7. MAR00754, EC 1.14.-.-
   dihydroceramide pool + H+ + NADPH + O2 => ceramide pool + 2 H2O + NADP+  (cytosol)
   Genes: DEGS1 or DEGS2
   Evidence: PMID 11937514, 9188692, 16137923, 9312549, 9677340, 8449895, 10880336, 10722759, 11937514, 8449895, 11937514, 10722759, 11937514, 8449895, 10880336, 10722759, 10880336
   MetaNetX MNXR103716 Closed in the default model.

8. MAR00736, EC 2.7.8.27
   ceramide pool + PC-LD pool => 1,2-diacylglycerol-LD-PC pool + SM pool  (cytosol)
   Genes: SGMS2 or SGMS1
   Evidence: PMID 17449912, 14685263, 19233134, 4339164, 4817756, 17982138
   KEGG R08969; MetaNetX MNXR124952

9. MAR00795, EC 3.1.4.12
   H2O + SM pool => ceramide pool + H+ + phosphocholine  (cytosol)
   Genes: SMPD3 or SMPD2 or SMPD4 or SMPD1 or ENPP7
   Evidence: PMID 10823942, 12885774, 37279
   KEGG R02541; MetaNetX MNXR124176 Closed in the default model.

10. MAR00758, EC 2.3.1.24
   ceramide pool + CoA + H+ => sphingosine + acyl-CoA pool  (cytosol)
   Genes: CERS4 or CERS5 or CERS2 or CERS3 or CERS6 or CERS1
   Evidence: PMID 17713573, 1317856, 9655376
   KEGG R01496

11. MAR00773, EC 2.7.1.91
   ATP + sphingosine => ADP + H+ + sphingosine-1-phosphate  (cytosol)
   Genes: SPHK2 or DBP or SPHK1
   Evidence: PMID 10947957, 10751414, 10802064, 11410609, 2061324
   KEGG R01926; MetaNetX MNXR104485, MNXR107234 Closed in the default model.

12. MAR00775, EC 3.1.3.4
   H2O + sphingosine-1-phosphate => Pi + sphingosine  (cytosol)
   Genes: PLPP1 or LPIN2 or LPIN3 or LPIN1 or PLPP2 or PLPP3
   Evidence: PMID 9705349
   KEGG R06521; MetaNetX MNXR124367 Closed in the default model.

13. MAR00779, EC 4.1.2.27
   sphingosine-1-phosphate => ethanolamine-phosphate + hexadecenal  (cytosol)
   Genes: SGPL1
   Evidence: PMID 18558101, 11018465, 2061324, 5432798
   KEGG R06516; MetaNetX MNXR104367, MNXR110314 Closed in the default model.

14. MAR00748, EC 4.1.2.27
   ethanolamine-phosphate + hexadecanal => sphinganine-1-phosphate  (cytosol)
   Genes: SGPL1
   Evidence: PMID 8558101, 11018465, 2061324, 5432798
   KEGG R02464; MetaNetX MNXR104365 Closed in the default model.

15. MAR00781, EC 1.3.1.27
   H+ + hexadecenal + NADPH => hexadecanal + NADP+  (cytosol)
   KEGG R02463; MetaNetX MNXR105474, MNXR107525 Closed in the default model.

16. MAR00760, EC 2.7.1.138
   ATP + ceramide pool => ADP + ceramide-1P pool + H+  (cytosol)
   Genes: CERK
   Evidence: PMID 11956206
   KEGG R01495; MetaNetX MNXR124175

17. MAR00767, EC 3.1.3.4
   ceramide-1P pool + H2O => ceramide pool + Pi  (cytosol)
   Genes: PLPP1 or LPIN2 or PLPPR2 or PLPPR4 or PLPPR3 or LPIN3 or LPIN1 or PLPP2 or PLPP5 or PLPP3 or PLPP4
   Evidence: PMID 8403799
   KEGG R06522

18. MAR00761, EC 2.4.1.80
   ceramide pool + UDP-glucose => glucosylceramide pool + H+ + UDP  (cytosol)
   Genes: UGCG
   Evidence: PMID 10856719
   KEGG R01497

19. MAR00762, EC 3.2.1.45
   glucosylceramide pool + H2O => ceramide pool + glucose  (cytosol)
   Genes: GBA2 or GBA1 or GBA3
   Evidence: PMID 12133002, 4475632, 5810070
   KEGG R01498; MetaNetX MNXR124211

20. MAR08245
   H2O + SM pool => sphingosylphosphorylcholine + fatty acid pool  (cytosol)
   MetaNetX MNXR104486 Closed in the default model.

21. MAR08246, EC 3.1.4.12
   H2O + sphingosylphosphorylcholine => H+ + phosphocholine + sphingosine  (cytosol)
   Genes: SMPD3 or SMPD2 or SMPD4 or SMPD1 or ENPP7
   MetaNetX MNXR104451 Closed in the default model.

22. MAR08219
   dihydroceramide pool + NADP+ => ceramide pool + H+ + NADPH  (cytosol)
   Genes: DEGS1 or DEGS2
   MetaNetX MNXR97396 Closed in the default model.

23. MAR08220
   dihydroceramide pool + FAD => ceramide pool + FADH2  (cytosol)
   Genes: DEGS1 or DEGS2
   MetaNetX MNXR97397 Closed in the default model.

24. RE2675C
   dihydroceramide pool + H+ + NADH + O2 => ceramide pool + 2 H2O + NAD+  (cytosol)
   Evidence: PMID 10722759, 10880336, 11937514, 8449895
   MetaNetX MNXR103716

25. MAR00763, EC 2.7.8.3
   CDP-choline + ceramide pool => CMP + H+ + SM pool  (endoplasmic reticulum)
   Evidence: PMID 10856719, 13610834 Closed in the default model.

26. MAR00783, EC 3.1.3.4
   H2O + sphingosine-1-phosphate => Pi + sphingosine  (extracellular)
   Genes: PLPP1 or PLPP2 or PLPP3
   Evidence: PMID 9705349
   KEGG R06521; MetaNetX MNXR124944 Closed in the default model.

27. MAR08147, EC 2.4.1.-
   glucosylceramide pool + UDP-galactose => H+ + LacCer pool + UDP  (Golgi apparatus)
   Genes: B3GNT3
   KEGG R03354; MetaNetX MNXR96197 Closed in the default model.

28. MAR08148, EC 2.4.1.228
   LacCer pool + UDP-galactose => globotriaosylceramide + H+ + UDP  (Golgi apparatus)
   Genes: A4GALT
   KEGG R05960; MetaNetX MNXR95128

29. MAR08149, EC 2.4.1.79
   globotriaosylceramide + UDP-N-acetyl-D-galactosamine => globoside + H+ + UDP  (Golgi apparatus)
   Genes: B3GALNT1
   KEGG R05962; MetaNetX MNXR96155

30. MAR08150, EC 2.4.1.-
   globoside + UDP-galactose => galactosylgloboside + H+ + UDP  (Golgi apparatus)
   Genes: B3GALT5
   Rhea 41997, 41996; MetaNetX MNXR96165

31. MAR08151, EC 2.4.1.-
   galactosylgloboside + UDP-N-acetylglucosamine => glcnac-gal-globoside + H+ + UDP  (Golgi apparatus)
   Genes: B3GNT3
   MetaNetX MNXR96188 Closed in the default model.

32. MAR08152, EC 2.4.1.-
   glcnac-gal-globoside + UDP-galactose => gal-glcnac-gal-globoside + H+ + UDP  (Golgi apparatus)
   Genes: B3GNT3
   MetaNetX MNXR96190 Closed in the default model.

33. MAR08155, EC 2.4.99.4
   CMP-N-acetylneuraminate + galactosylgloboside => CMP + H+ + sialyl-galactosylgloboside  (Golgi apparatus)
   Genes: ST3GAL1 or ST3GAL4 or ST3GAL2
   MetaNetX MNXR104389

34. MAR08156, EC 2.4.99.-
   CMP-N-acetylneuraminate + sialyl-galactosylgloboside => CMP + H+ + sialyl(1,3)-sialyl(2,6)-galactosylgloboside  (Golgi apparatus)
   Genes: ST6GALNAC2
   MetaNetX MNXR104555

35. MAR08159, EC 2.4.99.-
   CMP-N-acetylneuraminate + sialyl-galactosylgloboside => CMP + H+ + sialyl(2,3)-sialyl(2,6)-galactosylgloboside  (Golgi apparatus)
   Genes: ST6GALNAC2
   MetaNetX MNXR104557 Closed in the default model.

36. MAR08162, EC 2.4.99.8
   CMP-N-acetylneuraminate + sialyl-galactosylgloboside => CMP + disialylgalactosylgloboside + H+  (Golgi apparatus)
   Genes: ST8SIA1
   MetaNetX MNXR104576 Closed in the default model.

37. MAR08221, EC 2.4.1.69
   galactosylgloboside + GDP-L-fucose => fucosyl-galactosylgloboside + GDP + H+  (Golgi apparatus)
   Genes: FUT1 or FUT2
   MetaNetX MNXR99723 Closed in the default model.

38. MAR08194, EC 2.4.1.-
   globoside + N-acetylgalactosamine => beta-GalNAc-globoside + H2O  (Golgi apparatus)
   Genes: B3GNT3
   MetaNetX MNXR96192 Closed in the default model.

39. MAR08198, EC 2.4.1.88
   globoside + UDP-N-acetyl-D-galactosamine => alpha-GalNAc-globoside + H+ + UDP  (Golgi apparatus)
   Genes: GBGT1
   MetaNetX MNXR100058

40. MAR08249, EC 2.4.1.-
   globotriaosylceramide + UDP-galactose => galthcrm heparan sulfate + H+ + UDP  (Golgi apparatus)
   Genes: B3GNT3
   MetaNetX MNXR96185 Closed in the default model.

41. MAR08250, EC 2.4.1.-
   galthcrm heparan sulfate + UDP-galactose => galgalthcrm heparan sulfate + H+ + UDP  (Golgi apparatus)
   Genes: B3GNT3
   MetaNetX MNXR96186 Closed in the default model.

42. MAR08251, EC 2.4.1.-
   galgalthcrm heparan sulfate + UDP-galactose => galgalgalthcrm heparan sulfate + H+ + UDP  (Golgi apparatus)
   Genes: B3GNT3
   MetaNetX MNXR96187 Closed in the default model.

43. MAR08165, EC 2.4.1.92
   LacCer pool + UDP-N-acetyl-D-galactosamine => GA2 + H+ + UDP  (Golgi apparatus)
   Genes: B4GALNT1
   KEGG R05938; MetaNetX MNXR99980 Closed in the default model.

44. MAR08166, EC 2.4.1.62
   GA2 + UDP-galactose => GA1 + H+ + UDP  (Golgi apparatus)
   Genes: B3GALT4
   KEGG R05956; MetaNetX MNXR96157

45. MAR08167, EC 2.4.99.4
   CMP-N-acetylneuraminate + GA1 => CMP + GM1b + H+  (Golgi apparatus)
   Genes: ST3GAL1 or ST3GAL4 or ST3GAL2
   KEGG R05957; MetaNetX MNXR104543

46. MAR08168, EC 2.4.99.-, 2.4.99.7
   CMP-N-acetylneuraminate + GM1b => CMP + GD1alpha + H+  (Golgi apparatus)
   Genes: ST6GALNAC5 or ST6GALNAC4 or ST6GALNAC6 or ST6GALNAC3
   MetaNetX MNXR104571 Closed in the default model.

47. MAR08169, EC 2.4.99.-
   CMP-N-acetylneuraminate + GD1alpha => CMP + GT1aalpha + H+  (Golgi apparatus)
   Genes: ST6GALNAC2
   MetaNetX MNXR104563 Closed in the default model.

48. MAR08170, EC 2.4.99.-
   CMP-N-acetylneuraminate + GT1aalpha => CMP + GQ1balpha + H+  (Golgi apparatus)
   Genes: ST6GALNAC2
   MetaNetX MNXR104565

49. MAR08171, EC 2.4.99.-
   CMP-N-acetylneuraminate + GM1b => CMP + GD1c + H+  (Golgi apparatus)
   Genes: ST8SIA5
   Evidence: PMID 9199191
   KEGG R05958; MetaNetX MNXR104586

50. MAR08172, EC 2.4.99.-
   CMP-N-acetylneuraminate + GA2 => CMP + GM2alpha + H+  (Golgi apparatus)
   Genes: ST6GALNAC2
   MetaNetX MNXR104559 Closed in the default model.

51. MAR08173, EC 2.4.1.-
   GM2alpha + UDP-galactose => GM1alpha + H+ + UDP  (Golgi apparatus)
   Genes: B3GNT3
   MetaNetX MNXR96193 Closed in the default model.

52. MAR08174, EC 2.4.99.-
   CMP-N-acetylneuraminate + GM1alpha => CMP + GD1beta + H+  (Golgi apparatus)
   Genes: ST6GALNAC2
   MetaNetX MNXR104561 Closed in the default model.

53. MAR08184, EC 2.4.99.9
   CMP-N-acetylneuraminate + LacCer pool => CMP + GM3 + H+  (Golgi apparatus)
   Genes: ST3GAL5
   KEGG R05937; MetaNetX MNXR104391 Closed in the default model.

54. MAR08179
   CMP-N-acetylneuraminate + GM3 => CMP + GD3 + H+  (Golgi apparatus)
   Genes: ST8SIA1
   KEGG R05940; MetaNetX MNXR104578 Closed in the default model.

55. MAR08180, EC 2.4.99.-
   CMP-N-acetylneuraminate + GD3 => CMP + GT3 + H+  (Golgi apparatus)
   Genes: ST8SIA5
   Evidence: PMID 9199191
   KEGG R05947; MetaNetX MNXR104580 Closed in the default model.

56. MAR08192, EC 2.4.1.92
   GT3 + UDP-N-acetyl-D-galactosamine => GT2 + H+ + UDP  (Golgi apparatus)
   Genes: B4GALNT1
   KEGG R05952; MetaNetX MNXR99995 Closed in the default model.

57. MAR08187, EC 2.4.1.62
   GT2 + UDP-galactose => GT1c + H+ + UDP  (Golgi apparatus)
   Genes: B3GALT4
   KEGG R05953; MetaNetX MNXR96163 Closed in the default model.

58. MAR08176, EC 2.4.99.-
   CMP-N-acetylneuraminate + GT1c => CMP + GQ1c + H+  (Golgi apparatus)
   Genes: ST6GALNAC2
   KEGG R05954; MetaNetX MNXR104567 Closed in the default model.

59. MAR08177, EC 2.4.99.-
   CMP-N-acetylneuraminate + GQ1c => CMP + GP1c + H+  (Golgi apparatus)
   Genes: ST8SIA5
   Evidence: PMID 1606358
   MetaNetX MNXR104569 Closed in the default model.

60. MAR08183, EC 2.4.99.-
   CMP-N-acetylneuraminate + GQ1c => CMP + GP1calpha + H+  (Golgi apparatus)
   Genes: ST8SIA5
   MetaNetX MNXR104588 Closed in the default model.

61. MAR08228
   acetyl-CoA + GT3 => 9-O-acetylated-GT3 + CoA  (Golgi apparatus)
   Genes: SLC33A1
   MetaNetX MNXR99623 Closed in the default model.

62. MAR08191, EC 2.4.1.92
   GD3 + UDP-N-acetyl-D-galactosamine => GD2 + H+ + UDP  (Golgi apparatus)
   Genes: B4GALNT1
   KEGG R05946; MetaNetX MNXR99985

63. MAR08186, EC 2.4.1.62
   GD2 + UDP-galactose => GD1b + H+ + UDP  (Golgi apparatus)
   Genes: B3GALT4
   KEGG R05948; MetaNetX MNXR96161

64. MAR08189, EC 2.4.99.4
   CMP-N-acetylneuraminate + GD1b => CMP + GT1b + H+  (Golgi apparatus)
   Genes: ST3GAL1 or ST3GAL4 or ST3GAL2
   KEGG R05949; MetaNetX MNXR104547

65. MAR08178, EC 2.4.99.-
   CMP-N-acetylneuraminate + GT1b => CMP + GQ1balpha + H+  (Golgi apparatus)
   Genes: ST6GALNAC6
   KEGG R05951; MetaNetX MNXR104574

66. MAR08181, EC 2.4.99.-
   CMP-N-acetylneuraminate + GT1b => CMP + GQ1b + H+  (Golgi apparatus)
   Genes: ST8SIA5
   Evidence: PMID 9199191
   KEGG R05950; MetaNetX MNXR104582 Closed in the default model.

67. MAR08226
   acetyl-CoA + GD3 => 9-O-acetylated-GD3 + CoA  (Golgi apparatus)
   Genes: SLC33A1
   MetaNetX MNXR100038 Closed in the default model.

68. MAR08190, EC 2.4.1.92
   GM3 + UDP-N-acetyl-D-galactosamine => GM2 + H+ + UDP  (Golgi apparatus)
   Genes: B4GALNT1
   KEGG R05939; MetaNetX MNXR99982 Closed in the default model.

69. MAR08185, EC 2.4.1.62
   GM2 + UDP-galactose => GM1 + H+ + UDP  (Golgi apparatus)
   Genes: B3GALT4
   KEGG R05941; MetaNetX MNXR96159

70. MAR08188, EC 2.4.99.4
   CMP-N-acetylneuraminate + GM1 => CMP + GD1a + H+  (Golgi apparatus)
   Genes: ST3GAL1 or ST3GAL4 or ST3GAL2
   KEGG R05942; MetaNetX MNXR104545

71. MAR08175, EC 2.4.99.-
   CMP-N-acetylneuraminate + GD1a => CMP + GT1aalpha + H+  (Golgi apparatus)
   Genes: ST6GALNAC6
   KEGG R05945; MetaNetX MNXR104573

72. MAR08182, EC 2.4.99.-
   CMP-N-acetylneuraminate + GD1a => CMP + GT1a + H+  (Golgi apparatus)
   Genes: ST8SIA5
   Evidence: PMID 9199191
   KEGG R05943; MetaNetX MNXR104584 Closed in the default model.

73. MAR08197
   beta-GalNAc-globoside + H+ + UDP => globoside + UDP-N-acetyl-D-galactosamine  (lysosome)
   MetaNetX MNXR101901 Closed in the default model.

74. MAR08201, EC 3.2.1.49
   alpha-GalNAc-globoside + H+ + UDP => globoside + UDP-N-acetyl-D-galactosamine  (lysosome)
   Genes: NAGA
   MetaNetX MNXR100055

75. MAR00786, EC 3.2.1.23
   H2O + LacCer pool => galactose + glucosylceramide pool  (lysosome)
   Genes: LCT and GLB1L and GLB1 and TMPPE
   KEGG R03355; MetaNetX MNXR124161 Closed in the default model.

76. MAR08206, EC 2.8.2.11
   D-galactosyl-N-acylsphingosine + PAPS => H+ + PAP + sulfatide galactocerebroside  (Golgi apparatus)
   Genes: GAL3ST1
   MetaNetX MNXR99929

77. MAR08209
   H2O + sulfatide galactocerebroside => D-galactosyl-N-acylsphingosine + H+ + sulfate  (lysosome)
   Genes: ARSA
   MetaNetX MNXR95959

78. MAR08210, EC 3.2.1.46
   D-galactosyl-N-acylsphingosine + H2O => ceramide pool + galactose  (lysosome)
   Genes: GALC
   KEGG R03617; MetaNetX MNXR99966

79. MAR08211
   ceramide pool + H2O => sphingosine + fatty acid pool  (lysosome)
   Genes: ASAH1
   KEGG R01494; MetaNetX MNXR96040

80. MAR08212, EC 2.8.2.11
   digalactosylceramide + PAPS => digalactosylceramidesulfate + H+ + PAP  (Golgi apparatus)
   Genes: GAL3ST1
   KEGG R05105; MetaNetX MNXR99929

81. MAR08217, EC 3.2.1.22
   digalactosylceramide + H2O => D-galactosyl-N-acylsphingosine + galactose  (lysosome)
   Genes: GLA
   KEGG R04019; MetaNetX MNXR100150 Closed in the default model.

82. MAR08224
   acetyl-CoA + GD3 => 9-O-acetylated-GD3 + CoA  (cytosol)
   Genes: SLC33A1
   MetaNetX MNXR100038

83. MAR08227
   acetyl-CoA + GT3 => 9-O-acetylated-GT3 + CoA  (cytosol)
   Genes: SLC33A1
   MetaNetX MNXR100040 Closed in the default model.

84. MAR08233, EC 3.1.3.-
   H2O + sphinganine-1-phosphate => Pi + sphinganine  (endoplasmic reticulum)
   Genes: SGPP1
   KEGG R06520; MetaNetX MNXR104280

85. MAR08235, EC 3.1.3.-
   H2O + sphingosine-1-phosphate => Pi + sphingosine  (endoplasmic reticulum)
   Genes: SGPP1
   KEGG R06521; MetaNetX MNXR104282

86. MAR08238, EC 4.1.2.27
   H2O + sphingosine-1-phosphate => ethanolamine-phosphate + H+ + palmitate  (endoplasmic reticulum)
   Genes: SGPL1
   MetaNetX MNXR104366 Closed in the default model.

87. MAR08248, EC 2.4.1.80
   ceramide pool + UDP-glucose => glucosylceramide pool + H+ + UDP  (endoplasmic reticulum)
   Genes: UGCG
   KEGG R01497; MetaNetX MNXR105082

88. MAR00765, EC 2.4.1.-
   glucosylceramide pool + UDP-galactose => H+ + LacCer pool + UDP  (endoplasmic reticulum)
   Genes: GLT8D1 or B4GALT7 or PIGV or PIGB or POMGNT1 or B4GALT1 or UGGT2 or GALNTL5 or GALNT7 or B4GALT2 or A4GNT or B4GALT6 or PIGZ or GLT8D2 or B4GALT4 or GCNT7 or STT3A or UGGT1 or B4GALNT3 or PIGM or OGT or GBGT1 or B3GNT7 or B4GALT5 or B4GALT3 or B3GALT2 or B3GALNT2 or POGLUT1 or STT3B or B4GALNT2 or MGAT5B or B3GNT2 or B3GALT1 or FUT9 or POFUT3 or QTGAL or B3GNT4 or B3GNT5 or B3GNT8 or B3GNT3 or FUT7 or B4GALNT4 or B3GALT5 or B3GLCT or ALG1L1P or FUT4 or POFUT4 or B3GNT6 or GLT6D1 or MGAT4D or B3GNT9 or ALG1L2
   Evidence: PMID 10856719
   KEGG R03354

89. Beta-1, 4 N-Acetylgalactosaminyltransferase, EC 2.4.1.92
   UDP-N-acetyl-D-galactosamine + Galactosyl Glucosyl Ceramide => GA2 + H+ + UDP  (Golgi apparatus)
   Genes: B4GALNT1
   Evidence: PMID 1601877, 8702839
   MetaNetX MNXR99976

90. Beta-Galactosidase, Lysosomal
   H2O + Ganglioside Gm1 => galactose + GM2  (lysosome)
   Genes: CTSA or GALNS or GLB1 or GM2A or PSAP or NEU1

91. Hexosaminidase A, Lysosomal
   GM2 + H2O => GM3 + N-acetylgalactosamine  (lysosome)
   Genes: HEXB and GM2A and HEXA

92. Sialidase, Lysosomal (Neu1)
   GM3 + H2O => N-acetylneuraminate + Galactosyl Glucosyl Ceramide  (lysosome)
   Genes: CTSA and GALNS and GLB1 and NEU1

93. Beta-Galactosidase, Lysosomal
   H2O + GA1 => galactose + GA2  (lysosome)
   Genes: CTSA or GALNS or GLB1 or GM2A or PSAP or NEU1

94. Hexosaminidase A;Lysosomal Or Hexosaminidase B;Lysosomal
   H2O + GA2 => N-acetylgalactosamine + Galactosyl Glucosyl Ceramide  (lysosome)
   Genes: (HEXB and GM2A and HEXA) or (HEXB and GM2A)

95. Beta-Galactosidase, Lysosomal
   H2O + GD1b => galactose + GD2  (lysosome)
   Genes: GLB1

96. Hexosaminidase A, Lysosomal
   H2O + GD2 => N-acetylgalactosamine + GD3  (lysosome)
   Genes: HEXB and HEXA

97. Alpha-Galactosidase, Lysosomal
   globotriaosylceramide + H2O => galactose + Galactosyl Glucosyl Ceramide  (lysosome)
   Genes: GLA and PSAP Closed in the default model.

98. Sialidase, Cytosol (Neu2)
   GD1a + H2O => N-acetylneuraminate + Ganglioside Gm1  (cytosol)
   Genes: NEU2 Closed in the default model.

99. Sialidase, Cytosol (Neu2)
   H2O + Ganglioside Gm1 => GA1 + N-acetylneuraminate  (cytosol)
   Genes: NEU2

100. Sialidase, Cytosol (Neu2)
   GD1b + H2O => N-acetylneuraminate + Ganglioside Gm1  (cytosol)
   Genes: NEU2

101. Sialidase, Plasma Membrane (Neu3)
   GD1c + H2O => N-acetylneuraminate + GM1b  (extracellular)

102. Sialidase, Plasma Membrane (Neu3)
   H2O + GM1b => N-acetylneuraminate + GA1  (extracellular)
   Genes: NEU3

103. Sialidase, Plasma Membrane (Neu3)
   H2O + GD1a => N-acetylneuraminate + Ganglioside Gm1  (extracellular)
   Genes: NEU3

104. Sialidase, Plasma Membrane (Neu3)
   GQ1b + H2O => N-acetylneuraminate + GT1b  (extracellular)
   Genes: NEU3

105. Sialidase, Plasma Membrane (Neu3)
   H2O + GT1b => N-acetylneuraminate + GD1b  (extracellular)
   Genes: NEU3

106. Sialidase, Plasma Membrane (Neu3)
   H2O + GD1b => N-acetylneuraminate + Ganglioside Gm1  (extracellular)
   Genes: NEU3

107. Sialidase, Plasma Membrane (Neu3)
   H2O + GD2 => GM2 + N-acetylneuraminate  (extracellular)
   Genes: NEU3

108. Hexosaminidase A, Plasma Membrane
   H2O + GM2 => N-acetylgalactosamine + GM3  (extracellular)
   Genes: HEXB and GM2A and HEXA

109. Sialidase, Plasma Membrane (Neu3)
   H2O + GM3 => N-acetylneuraminate + Galactosyl Glucosyl Ceramide  (extracellular)
   Genes: NEU3

110. Beta-Galactosidase, Plasma Membrane
   H2O + Galactosyl Glucosyl Ceramide => galactose + glucosylceramide pool  (extracellular)
   Genes: GLB1

111. MAR00766, EC 3.2.1.23
   galactose + glucosylceramide pool => H2O + LacCer pool  (extracellular)
   Genes: LCT or GLB1L or GLB1
   Evidence: PMID 12133002, 4475632, 5810070

112. Beta-Glucosidase, Plasma Membrane (Gba2)
   glucosylceramide pool + H2O => glucose + ceramide pool  (extracellular)
   Genes: GBA2

113. Ceramide Diffusion
   ceramide pool [extracellular] => ceramide pool [cytosol] Closed in the default model.

114. Sphingomyelin Synthase 2
   PC-LD pool + ceramide pool => SM pool + 1,2-diacylglycerol-LD-PC pool  (extracellular)
   Genes: SGMS2 Closed in the default model.

115. Alpha-N-Acetylneuraminate Alpha-2, 8-Sialyltransferase
   GM3 + CMP-N-acetylneuraminate => CMP + H+ + GD3  (extracellular)
   Genes: ST8SIA4

116. Sialidase, Plasma Membrane (Neu3)
   H2O + GD3 => N-acetylneuraminate + GM3  (extracellular)
   Genes: NEU3

117. MAR00735, EC 2.7.8.27
   ceramide pool + PC-LD pool => SM pool + 1,2-diacylglycerol-LD-PC pool  (Golgi apparatus)
   Genes: SGMS2 or SGMS1
   Evidence: PMID 17449912, 14976195, 14685263, 4339164, 4817756
   KEGG R08969; MetaNetX MNXR124952 Closed in the default model.

118. MAR08242, EC 3.1.4.12
   H2O + SM pool => ceramide pool + H+ + phosphocholine  (Golgi apparatus)
   Genes: SMPD3
   KEGG R02541; MetaNetX MNXR104449 Closed in the default model.

119. Sphingomyelin Synthase
   ceramide pool + PC-LD pool => SM pool + 1,2-diacylglycerol-LD-PC pool  (nucleus) Closed in the default model.

120. Neutral Sphingomyelinase
   H2O + SM pool => H+ + ceramide pool + phosphocholine  (nucleus)
   Genes: SMPD3 Closed in the default model.